A KEGG organism pathway
Organism: Burkholderia pseudomallei 1106a (Prokaryotes > Bacteria > Betaproteobacteria > Burkholderia)
The steps and any description are KEGG's general ones. This genome's genes are matched to them by orthology.
Only part of this genome's gene assignments is listed here. (part 7 of 8)

[Further reactions]
3-Methyl-2-oxobutanoic acid <=> L-Valine. L-Valine + Pyruvate <=> 3-Methyl-2-oxobutanoic acid + L-Alanine (R01215, EC 2.6.1.66). Catalysed by alanine-synthesizing transaminase: ortho.
(S)-2-Methylbutanoyl-CoA <=> [Dihydrolipoyllysine-residue (2-methylpropanoyl)transferase] S-(2-methylbutanoyl)dihydrolipoyllysine. (S)-2-Methylbutanoyl-CoA + Enzyme N6-(dihydrolipoyl)lysine <=> CoA + [Dihydrolipoyllysine-residue (2-methylpropanoyl)transferase] S-(2-methylbutanoyl)dihydrolipoyllysine (R03174, EC 2.3.1.168). Catalysed by 2-oxoisovalerate dehydrogenase E2 component (dihydrolipoyl transacylase): BURPS1106A_A3065.
D-Fructose <=> D-Fructose 6-phosphate. ATP + D-Fructose <=> ADP + D-Fructose 6-phosphate (R00760, EC 2.7.1.4). Catalysed by fructokinase: BURPS1106A_0873.
D-Fructose 1-phosphate <=> Glycerone phosphate. D-Fructose 1-phosphate <=> Glycerone phosphate + D-Glyceraldehyde (R02568, EC 4.1.2.13). Catalysed by fructose-bisphosphate aldolase, class II: fba.
alpha-D-Glucose <=> beta-D-Glucose (R01602, EC 5.1.3.3). Catalysed by aldose 1-epimerase: BURPS1106A_3482.
beta-D-Glucose <=> beta-D-Glucose 6-phosphate. ATP + beta-D-Glucose <=> ADP + beta-D-Glucose 6-phosphate (R01600, EC 2.7.1.2). Catalysed by glucokinase: glk.
CTP <=> CMP. CTP + H2O <=> CMP + Diphosphate (R00515, EC 3.6.1.-). Catalysed by nucleoside triphosphate pyrophosphatase: maf (BURPS1106A_1234).
CMP <=> Cytosine. CMP + H2O <=> Cytosine + D-Ribose 5-phosphate (R00510, EC 3.2.2.10). Catalysed by pyrimidine/purine-5'-nucleotide nucleosidase: BURPS1106A_1271, BURPS1106A_A0356, BURPS1106A_A2404, BURPS1106A_A2614.
CMP <=> Cytidine. CMP + H2O <=> Cytidine + Orthophosphate (R00511, EC 3.1.3.5). Catalysed by 5'/3'-nucleotidase: surE.
Cytidine <=> Uridine. Cytidine + H2O <=> Uridine + Ammonia (R01878, EC 3.5.4.5). Catalysed by cytidine deaminase: BURPS1106A_A2661.
Uracil <=> Cytosine. Cytosine + H2O <=> Uracil + Ammonia (R00974, EC 3.5.4.1). Catalysed by cytosine/creatinine deaminase: codA (BURPS1106A_A1034).
CDP <=> CMP. ATP + CMP <=> ADP + CDP (R00512, EC 2.7.4.25). Catalysed by CMP/dCMP kinase: cmk (BURPS1106A_2946).
dCTP <=> dUTP. dCTP + H2O <=> dUTP + Ammonia (R02325, EC 3.5.4.13). Catalysed by dCTP deaminase: dcd (BURPS1106A_1063).
dUDP <=> dUMP. ATP + dUMP <=> ADP + dUDP (R02098, EC 2.7.4.9). Catalysed by dTMP kinase: tmk.
dUTP <=> UTP. UTP + Formate <=> dUTP + CO2 + H2O (R11635, EC 1.1.98.6). Catalysed by ribonucleoside-triphosphate reductase (formate): nrdD.
CTP <=> dCTP. CTP + Formate <=> dCTP + CO2 + H2O (R11636, EC 1.1.98.6). Catalysed by ribonucleoside-triphosphate reductase (formate): nrdD.
D-Lysine <=> 6-Amino-2-oxohexanoate. D-Lysine + 2-Oxo acid <=> 6-Amino-2-oxohexanoate + D-Amino acid (R02851, EC 2.6.1.21). Catalysed by D-alanine transaminase: dat.
D-Serine <=> Pyruvate. D-Serine <=> Pyruvate + Ammonia (R00221, EC 4.3.1.18). Catalysed by D-serine dehydratase: dsdA (BURPS1106A_A2856).
L-Serine <=> Dehydroalanine. L-Serine <=> Dehydroalanine + H2O (R00590, EC 4.3.1.17). Catalysed by L-serine dehydratase: sdaA.
L-Serine <=> 5,10-Methylenetetrahydromethanopterin. L-Serine + 5,6,7,8-Tetrahydromethanopterin <=> 5,10-Methylenetetrahydromethanopterin + Glycine + H2O (R09099, EC 2.1.2.1). Catalysed by glycine hydroxymethyltransferase: glyA_1, glyA_2.
D-Glycerate <=> 2-Hydroxy-3-oxopropanoate. D-Glycerate + NAD+ <=> 2-Hydroxy-3-oxopropanoate + NADH + H+ (R01745, EC 1.1.1.60). Catalysed by 2-hydroxy-3-oxopropionate reductase: BURPS1106A_2301.
D-Glycerate <=> 2-Hydroxy-3-oxopropanoate. D-Glycerate + NADP+ <=> 2-Hydroxy-3-oxopropanoate + NADPH + H+ (R01747, EC 1.1.1.60). Catalysed by 2-hydroxy-3-oxopropionate reductase: BURPS1106A_2301.
Chitobiose <=> N-Acetyl-D-glucosamine. Chitobiose + H2O <=> 2 N-Acetyl-D-glucosamine (R00022, EC 3.2.1.52). Catalysed by hexosaminidase: BURPS1106A_0556.
Uroporphyrinogen I <=> Coproporphyrinogen I. Uroporphyrinogen I <=> Coproporphyrinogen I + 4 CO2 (R04972, EC 4.1.1.37). Catalysed by uroporphyrinogen decarboxylase: hemE.
Protoporphyrin <=> Magnesium protoporphyrin. ATP + Protoporphyrin + Magnesium cation + H2O <=> ADP + Orthophosphate + Magnesium protoporphyrin + 2 H+ (R03877, EC 6.6.1.1). Catalysed by magnesium chelatase subunit I: BURPS1106A_1956.
Heme <=> Heme O. Heme + H2O + trans,trans-Farnesyl diphosphate <=> Heme O + Diphosphate (R07411, EC 2.5.1.141). Catalysed by heme o synthase: cyoE (BURPS1106A_0517).
Heme O <=> Heme A. Heme O + H2O + 2 Acceptor <=> Heme A + 2 Reduced acceptor (R07412, EC 1.17.99.9). Catalysed by heme a synthase: BURPS1106A_0516.
Hydroxyproline <=> L-1-Pyrroline-3-hydroxy-5-carboxylate. Hydroxyproline + NAD+ <=> L-1-Pyrroline-3-hydroxy-5-carboxylate + NADH + H+ (R03291, EC 1.5.1.2). Catalysed by pyrroline-5-carboxylate reductase: proC.
Hydroxyproline <=> L-1-Pyrroline-3-hydroxy-5-carboxylate. Hydroxyproline + NADP+ <=> L-1-Pyrroline-3-hydroxy-5-carboxylate + NADPH + H+ (R03293, EC 1.5.1.2). Catalysed by pyrroline-5-carboxylate reductase: proC.
alpha-D-Ribose 1-phosphate <=> D-Ribose 5-phosphate (R01057, EC 5.4.2.2). Catalysed by phosphomannomutase / phosphoglucomutase: BURPS1106A_3119.
UMP <=> UTP. UTP + H2O <=> UMP + Diphosphate (R00662, EC 3.6.1.-). Catalysed by nucleoside triphosphate pyrophosphatase: maf.
UMP <=> Uridine. UMP + H2O <=> Uridine + Orthophosphate (R00963, EC 3.1.3.5). Catalysed by 5'/3'-nucleotidase: surE.
UMP <=> Uracil. UMP + Diphosphate <=> Uracil + 5-Phospho-alpha-D-ribose 1-diphosphate (R00966, EC 2.4.2.9). Catalysed by uracil phosphoribosyltransferase: upp (BURPS1106A_1242); pyrimidine operon attenuation protein / uracil phosphoribosyltransferase: pyrR (BURPS1106A_3146).
UMP <=> Uracil. UMP + H2O <=> Uracil + D-Ribose 5-phosphate (R12955, EC 3.2.2.10). Catalysed by pyrimidine/purine-5'-nucleotide nucleosidase: BURPS1106A_1271, BURPS1106A_A0356, BURPS1106A_A2404, BURPS1106A_A2614.
Thiamin diphosphate <=> Thiamin monophosphate. Thiamin diphosphate + H2O <=> Thiamin monophosphate + Orthophosphate (R00615, EC 3.6.1.-). Catalysed by ribosome biogenesis GTPase / thiamine phosphate phosphatase: rsgA.
Thiamin diphosphate <=> Thiamin triphosphate. Thiamin diphosphate + ADP <=> Thiamin triphosphate + AMP (R11319, EC 2.7.4.3). Catalysed by adenylate kinase: adk.
1-Phosphatidyl-D-myo-inositol <=> Inositol 1-phosphate. 1-Phosphatidyl-D-myo-inositol + H2O <=> Inositol 1-phosphate + 1,2-Diacyl-sn-glycerol (R03332, EC 3.1.4.3). Catalysed by phospholipase C: plcN_2 (BURPS1106A_0372), BURPS1106A_1812, plcN_1 (BURPS1106A_2804), plcN (BURPS1106A_A0091), BURPS1106A_A1043, BURPS1106A_A1778.
Inositol 1-phosphate <=> myo-Inositol. Inositol 1-phosphate + H2O <=> myo-Inositol + Orthophosphate (R01185, EC 3.1.3.25). Catalysed by myo-inositol-1(or 4)-monophosphatase: BURPS1106A_2605.
3D-3,5/4-Trihydroxycyclohexane-1,2-dione <=> 5-Deoxy-D-glucuronate. 3D-3,5/4-Trihydroxycyclohexane-1,2-dione + H2O <=> 5-Deoxy-D-glucuronate (R08603, EC 3.7.1.22). Catalysed by 3D-(3,5/4)-trihydroxycyclohexane-1,2-dione acylhydrolase (decyclizing): iolD (BURPS1106A_1676).
5-Deoxy-D-glucuronate <=> 2-Deoxy-5-keto-D-gluconic acid (R08503, EC 5.3.1.30). Catalysed by 5-deoxy-glucuronate isomerase: iolB (BURPS1106A_1674).
4-Hydroxybenzoate <=> 4-Hydroxybenzaldehyde. 4-Hydroxybenzaldehyde + NAD+ + H2O <=> 4-Hydroxybenzoate + NADH + H+ (R01293, EC 1.2.1.28). Catalysed by benzaldehyde dehydrogenase (NAD): BURPS1106A_0891.
4-Hydroxybenzoate <=> 3,4-Dihydroxybenzoate. 4-Hydroxybenzoate + Oxygen + NADPH + H+ <=> 3,4-Dihydroxybenzoate + NADP+ + H2O (R01298, EC 1.14.13.2). Catalysed by p-hydroxybenzoate 3-monooxygenase: pobA (BURPS1106A_A0053).
2-Polyprenyl-6-methoxyphenol <=> 2-Polyprenyl-6-methoxy-1,4-benzoquinone. 2-Polyprenyl-6-methoxyphenol + Oxygen <=> 2-Polyprenyl-6-methoxy-1,4-benzoquinone + H2O (R08773, EC 1.14.13.-). Catalysed by 2-octaprenyl-6-methoxyphenol hydroxylase: ubiH.
2-Polyprenyl-6-methoxy-1,4-benzoquinone <=> 2-Polyprenyl-3-methyl-6-methoxy-1,4-benzoquinone. 2-Polyprenyl-6-methoxy-1,4-benzoquinone + S-Adenosyl-L-methionine <=> 2-Polyprenyl-3-methyl-6-methoxy-1,4-benzoquinone + S-Adenosyl-L-homocysteine (R08774). Catalysed by demethylmenaquinone methyltransferase / 2-methoxy-6-polyprenyl-1,4-benzoquinol methylase: ubiE.
Links Ubiquinol and Ubiquinone. 2 Ubiquinol + Oxygen + 4 H+ <=> 2 Ubiquinone + 2 H2O + 4 H+ (R11325, EC 7.1.1.7). Catalysed by cytochrome bd ubiquinol oxidase subunit II: cydB (BURPS1106A_0560).
Links Ubiquinol and Ubiquinone. 2 Ubiquinol + Oxygen + 8 H+ <=> 2 Ubiquinone + 2 H2O + 8 H+ (R11335, EC 7.1.1.3). Catalysed by cytochrome o ubiquinol oxidase subunit II: cyoA-1 (BURPS1106A_2772), cyoA-2 (BURPS1106A_A2572); cytochrome o ubiquinol oxidase subunit I: cyoB (BURPS1106A_2773).
meso-2,6-Diaminoheptanedioate <=> UDP-N-acetylmuramoyl-L-alanyl-gamma-D-glutamyl-meso-2,6-diaminopimelate. ATP + UDP-N-acetylmuramoyl-L-alanyl-D-glutamate + meso-2,6-Diaminoheptanedioate <=> ADP + Orthophosphate + UDP-N-acetylmuramoyl-L-alanyl-gamma-D-glutamyl-meso-2,6-diaminopimelate (R02788, EC 6.3.2.13). Catalysed by UDP-N-acetylmuramoyl-L-alanyl-D-glutamate--2,6-diaminopimelate ligase: murE (BURPS1106A_3555).
UDP-N-acetylmuramoyl-L-alanyl-gamma-D-glutamyl-meso-2,6-diaminopimelate <=> UDP-N-acetylmuramoyl-L-alanyl-D-glutamyl-6-carboxy-L-lysyl-D-alanyl-D-alanine. ATP + UDP-N-acetylmuramoyl-L-alanyl-gamma-D-glutamyl-meso-2,6-diaminopimelate + D-Alanyl-D-alanine <=> ADP + Orthophosphate + UDP-N-acetylmuramoyl-L-alanyl-D-glutamyl-6-carboxy-L-lysyl-D-alanyl-D-alanine (R04617, EC 6.3.2.10). Catalysed by UDP-N-acetylmuramoyl-tripeptide--D-alanyl-D-alanine ligase: murF (BURPS1106A_3554).
UDP-N-acetylmuramoyl-L-alanyl-D-glutamyl-6-carboxy-L-lysyl-D-alanyl-D-alanine <=> Undecaprenyl-diphospho-N-acetylmuramoyl-L-alanyl-D-glutamyl-meso-2,6-diaminopimeloyl-D-alanyl-D-alanine. UDP-N-acetylmuramoyl-L-alanyl-D-glutamyl-6-carboxy-L-lysyl-D-alanyl-D-alanine + di-trans,poly-cis-Undecaprenyl phosphate <=> UMP + Undecaprenyl-diphospho-N-acetylmuramoyl-L-alanyl-D-glutamyl-meso-2,6-diaminopimeloyl-D-alanyl-D-alanine (R05630, EC 2.7.8.13). Catalysed by phospho-N-acetylmuramoyl-pentapeptide-transferase: mraY (BURPS1106A_3553).
Undecaprenyl-diphospho-N-acetylmuramoyl-L-alanyl-D-glutamyl-meso-2,6-diaminopimeloyl-D-alanyl-D-alanine <=> Undecaprenyl-diphospho-N-acetylmuramoyl-(N-acetylglucosamine)-L-alanyl-D-glutamyl-meso-2,6-diaminopimeloyl-D-alanyl-D-alanine. Undecaprenyl-diphospho-N-acetylmuramoyl-L-alanyl-D-glutamyl-meso-2,6-diaminopimeloyl-D-alanyl-D-alanine + UDP-N-acetyl-alpha-D-glucosamine <=> Undecaprenyl-diphospho-N-acetylmuramoyl-(N-acetylglucosamine)-L-alanyl-D-glutamyl-meso-2,6-diaminopimeloyl-D-alanyl-D-alanine + UDP (R05032, EC 2.4.1.227). Catalysed by UDP-N-acetylglucosamine--N-acetylmuramyl-(pentapeptide) pyrophosphoryl-undecaprenol N-acetylglucosamine transferase: murG (BURPS1106A_3550).
D-Glucose <=> Sucrose. D-Glucose + Levan <=> Sucrose + Levan (R05140, EC 2.4.1.10). Catalysed by levansucrase: sacB (BURPS1106A_A0735).
alpha,alpha-Trehalose <=> D-Glucose. alpha,alpha-Trehalose + H2O <=> 2 D-Glucose (R00010, EC 3.2.1.28). Catalysed by alpha,alpha-trehalase: BURPS1106A_A0908.
UDP-glucose <=> alpha,alpha'-Trehalose 6-phosphate. UDP-glucose + alpha-D-Glucose 6-phosphate <=> UDP + alpha,alpha'-Trehalose 6-phosphate (R02737, EC 2.4.1.15). Catalysed by trehalose 6-phosphate synthase: otsA_2 (BURPS1106A_1109), otsA_1 (BURPS1106A_2814).
alpha,alpha'-Trehalose 6-phosphate <=> alpha,alpha-Trehalose. alpha,alpha'-Trehalose 6-phosphate + H2O <=> alpha,alpha-Trehalose + Orthophosphate (R02778, EC 3.1.3.12). Catalysed by trehalose 6-phosphate phosphatase: otsB (BURPS1106A_2815).
UDP-glucose <=> Cellulose. UDP-glucose + Cellulose <=> UDP + Cellulose (R02889, EC 2.4.1.12). Catalysed by cellulose synthase (UDP-forming): celA (BURPS1106A_A2140).
Cellobiose <=> D-Glucose. Cellobiose + H2O <=> 2 D-Glucose (R00306, EC 3.2.1.21). Catalysed by beta-glucosidase: BURPS1106A_A2247.
Cellodextrin <=> Cellobiose. Cellodextrin + (n-2) H2O <=> (n-2) D-Glucose + Cellobiose (R02887, EC 3.2.1.21). Catalysed by beta-glucosidase: BURPS1106A_A2247.
beta-D-Glucoside <=> D-Glucose. beta-D-Glucoside + H2O <=> D-Glucose + ROH (R03527, EC 3.2.1.21). Catalysed by beta-glucosidase: BURPS1106A_A2247.
D-Glucuronolactone <=> D-Glucarate. D-Glucuronolactone + NAD+ + 2 H2O <=> D-Glucarate + NADH + H+ (R02957, EC 1.2.1.3). Catalysed by aldehyde dehydrogenase (NAD+): BURPS1106A_1083.
5-Dehydro-4-deoxy-D-glucarate <=> 2-Hydroxy-3-oxopropanoate. 5-Dehydro-4-deoxy-D-glucarate <=> Pyruvate + 2-Hydroxy-3-oxopropanoate (R02754, EC 4.1.2.20). Catalysed by 2-dehydro-3-deoxyglucarate aldolase: BURPS1106A_0175.
L-Gulonate <=> D-Fructuronate. L-Gulonate + NAD+ <=> D-Fructuronate + NADH + H+ (R10848, EC 1.1.1.380). Catalysed by L-gulonate 5-dehydrogenase: rspB (BURPS1106A_A2002).
L-Arabinono-1,4-lactone <=> L-Arabinonate. L-Arabinono-1,4-lactone + H2O <=> L-Arabinonate (R02526, EC 3.1.1.15). Catalysed by L-arabinonolactonase: BURPS1106A_A1058.
O-Succinyl-L-homoserine <=> L-Homocysteine. O-Succinyl-L-homoserine + Hydrogen sulfide <=> L-Homocysteine + Succinate (R01288, EC 2.5.1.-). Catalysed by O-succinylhomoserine sulfhydrylase: metZ (BURPS1106A_A2299).
Toluate <=> cis-1,2-Dihydroxy-4-methylcyclohexa-3,5-diene-1-carboxylate. Toluate + Oxygen + NADPH + H+ <=> cis-1,2-Dihydroxy-4-methylcyclohexa-3,5-diene-1-carboxylate + NADP+ (R05291, EC 1.14.12.-). Catalysed by benzoate/toluate 1,2-dioxygenase subunit alpha: benA; benzoate/toluate 1,2-dioxygenase subunit beta: benB; benzoate/toluate 1,2-dioxygenase reductase component: benC.
cis-1,2-Dihydroxy-4-methylcyclohexa-3,5-diene-1-carboxylate <=> 4-Methylcatechol. cis-1,2-Dihydroxy-4-methylcyclohexa-3,5-diene-1-carboxylate + NADP+ <=> 4-Methylcatechol + CO2 + NADPH + H+ (R05293, EC 1.3.1.67). Catalysed by dihydroxycyclohexadiene carboxylate dehydrogenase: benD.
Indole-3-acetaldehyde <=> Indole-3-acetate. Indole-3-acetaldehyde + NAD+ + H2O <=> Indole-3-acetate + NADH + H+ (R02678, EC 1.2.1.3). Catalysed by aldehyde dehydrogenase (NAD+): BURPS1106A_1083.
(Indol-3-yl)acetamide <=> Indole-3-acetate. (Indol-3-yl)acetamide + H2O <=> Indole-3-acetate + Ammonia (R03096, EC 3.5.1.4). Catalysed by amidase: BURPS1106A_3916.
Phenylacetyl-CoA <=> Phenylacetic acid. Phenylacetyl-CoA + H2O <=> Phenylacetic acid + CoA (R09840, EC 3.1.2.-). Catalysed by acyl-CoA thioesterase: paaD (BURPS1106A_3576).
3-Oxoadipyl-CoA <=> 3-Oxoadipate. Succinyl-CoA + 3-Oxoadipate <=> Succinate + 3-Oxoadipyl-CoA (R02990, EC 2.8.3.6). Catalysed by 3-oxoadipate CoA-transferase, alpha subunit: pcaI (BURPS1106A_A0054); 3-oxoadipate CoA-transferase, beta subunit: pcaJ (BURPS1106A_A0055).
3,4-Dihydroxyphenylacetaldehyde <=> 3,4-Dihydroxyphenylacetate. 3,4-Dihydroxyphenylacetaldehyde + NAD+ + H2O <=> 3,4-Dihydroxyphenylacetate + NADH + H+ (R03300, EC 1.2.1.39). Catalysed by phenylacetaldehyde dehydrogenase: feaB.
L-Formylkynurenine <=> Formylanthranilate. L-Formylkynurenine + H2O <=> Formylanthranilate + L-Alanine (R03936, EC 3.7.1.3). Catalysed by kynureninase: kynU.
Formylanthranilate <=> Anthranilate. Formylanthranilate + H2O <=> Formate + Anthranilate (R00988, EC 3.5.1.9). Catalysed by arylformamidase: BURPS1106A_1599; arylformamidase: kynB.
Anthranilate <=> L-Kynurenine. L-Kynurenine + H2O <=> Anthranilate + L-Alanine (R00987, EC 3.7.1.3). Catalysed by kynureninase: kynU.
3-Hydroxyanthranilate <=> Cinnavalininate. 2 3-Hydroxyanthranilate + 4 Oxygen <=> Cinnavalininate + 2 Superoxide + 2 Hydrogen peroxide + 2 H+ (R02670, EC 1.11.1.21, 1.11.1.6). Catalysed by catalase: BURPS1106A_0085, katB (BURPS1106A_A1374), BURPS1106A_A2991; catalase-peroxidase: katG.
Nicotinate <=> Nicotinamide. Nicotinamide + H2O <=> Nicotinate + Ammonia (R01268, EC 3.5.1.19). Catalysed by nicotinamidase/pyrazinamidase: pncA (BURPS1106A_2332).
Nicotinate D-ribonucleotide <=> Nicotinate D-ribonucleoside. Nicotinate D-ribonucleotide + H2O <=> Nicotinate D-ribonucleoside + Orthophosphate (R03346, EC 3.1.3.5). Catalysed by 5'/3'-nucleotidase: surE.
NAD+ <=> NADP+. NADPH + NAD+ + H+ <=> NADP+ + NADH + H+ (R13176, EC 7.1.1.1). Catalysed by proton-translocating NAD(P)+ transhydrogenase subunit beta: pntB (BURPS1106A_3384).
dGDP <=> dGTP. dGTP + Pyruvate <=> dGDP + Phosphoenolpyruvate (R01858, EC 2.7.1.40). Catalysed by pyruvate kinase: pyk.
dGDP <=> dGMP. ATP + dGMP <=> ADP + dGDP (R02090, EC 2.7.4.8). Catalysed by guanylate kinase: gmk.
dCDP <=> dCMP. ATP + dCMP <=> ADP + dCDP (R01665, EC 2.7.4.25). Catalysed by CMP/dCMP kinase: cmk.
L-Alanine <=> Pyruvate. L-Alanine + NAD+ + H2O <=> Pyruvate + Ammonia + NADH + H+ (R00396, EC 1.4.1.1). Catalysed by alanine dehydrogenase: ald (BURPS1106A_A1449).
L-Alanine <=> D-Alanine (R00401, EC 5.1.1.1). Catalysed by alanine racemase: alr (BURPS1106A_2514), alr (BURPS1106A_A0961).
(1R,6S)-1,6-Dihydroxycyclohexa-2,4-diene-1-carboxylate <=> Benzoate. Benzoate + NADPH + H+ + Oxygen <=> (1R,6S)-1,6-Dihydroxycyclohexa-2,4-diene-1-carboxylate + NADP+ (R05622, EC 1.14.12.10). Catalysed by benzoate/toluate 1,2-dioxygenase subunit alpha: benA; benzoate/toluate 1,2-dioxygenase subunit beta: benB; benzoate/toluate 1,2-dioxygenase reductase component: benC.
Formate <=> CO2. Formate + NAD+ <=> H+ + CO2 + NADH (R00519, EC 1.17.1.9). Catalysed by formate dehydrogenase major subunit: fdsA (BURPS1106A_2964), fdoG (BURPS1106A_A2259); formate dehydrogenase iron-sulfur subunit: fdsB (BURPS1106A_2963), fdoH (BURPS1106A_A2258); formate dehydrogenase subunit delta: fdsD (BURPS1106A_2965); formate dehydrogenase subunit gamma: fdsG (BURPS1106A_2962), fdoI (BURPS1106A_A2257).
Formate <=> Oxalate. Oxalate <=> Formate + CO2 (R00522, EC 4.1.1.2). Catalysed by oxalate decarboxylase: oxdD (BURPS1106A_A1331).
L-Citrulline <=> L-Arginine. L-Arginine + H2O <=> L-Citrulline + Ammonia (R00552, EC 3.5.3.6). Catalysed by arginine deiminase: arcA (BURPS1106A_1987).
4-Guanidinobutanamide <=> 4-Guanidinobutanoate. 4-Guanidinobutanamide + H2O <=> 4-Guanidinobutanoate + Ammonia (R03180, EC 3.5.1.4). Catalysed by amidase: BURPS1106A_3916.
4-Guanidinobutanoate <=> 4-Aminobutanoate. 4-Guanidinobutanoate + H2O <=> 4-Aminobutanoate + Urea (R01990, EC 3.5.3.7). Catalysed by guanidinobutyrase: speB (BURPS1106A_A2157).
D-Arginine <=> 5-Guanidino-2-oxopentanoate. D-Arginine + 2-Oxo acid <=> 5-Guanidino-2-oxopentanoate + D-Amino acid (R02924, EC 2.6.1.21). Catalysed by D-alanine transaminase: dat.
Indole <=> L-Tryptophan. L-Serine + Indole <=> L-Tryptophan + H2O (R00674, EC 4.2.1.20). Catalysed by tryptophan synthase alpha chain: trpA; tryptophan synthase beta chain: trpB.
3-Dehydroshikimate <=> Shikimate. Shikimate + NAD+ <=> 3-Dehydroshikimate + NADH + H+ (R06847, EC 1.1.1.24). Catalysed by quinate/shikimate dehydrogenase (NAD+): aroE (BURPS1106A_A0483).
Pyridoxal phosphate <=> Pyridoxamine phosphate. Pyridoxamine phosphate + H2O + Oxygen <=> Pyridoxal phosphate + Ammonia + Hydrogen peroxide (R00277, EC 1.4.3.5). Catalysed by pyridoxamine 5'-phosphate oxidase: pdxH.
Pyridoxamine phosphate <=> Pyridoxamine. ATP + Pyridoxamine <=> ADP + Pyridoxamine phosphate (R02493, EC 2.7.1.35). Catalysed by pyridoxine kinase: pdxY.
D-Gluconic acid <=> D-Glucono-1,5-lactone. D-Glucono-1,5-lactone + H2O <=> D-Gluconic acid (R01519, EC 3.1.1.17). Catalysed by gluconolactonase: BURPS1106A_A0044.
D-Gluconic acid <=> 6-Phospho-D-gluconate. ATP + D-Gluconic acid <=> ADP + 6-Phospho-D-gluconate (R01737, EC 2.7.1.12). Catalysed by gluconokinase: BURPS1106A_3437.
Thiamine <=> 5-(2-Hydroxyethyl)-4-methylthiazole. Thiamine + Pyridine <=> Heteropyrithiamine + 5-(2-Hydroxyethyl)-4-methylthiazole (R02863, EC 2.5.1.2). Catalysed by thiamine pyridinylase: BURPS1106A_A1472.
Thymine <=> Thymidine. Thymidine + Orthophosphate <=> Thymine + 2-Deoxy-D-ribose 1-phosphate (R01570, EC 2.4.2.4). Catalysed by thymidine phosphorylase: deoA (BURPS1106A_A2662).
dTTP <=> dTMP. dTTP + H2O <=> dTMP + Diphosphate (R11323, EC 3.6.1.-). Catalysed by nucleoside triphosphate pyrophosphatase: maf.
dTMP <=> Thymine. dTMP + H2O <=> Thymine + 2-Deoxy-D-ribose 1-phosphate (R12956, EC 3.2.2.10). Catalysed by pyrimidine/purine-5'-nucleotide nucleosidase: BURPS1106A_1271, BURPS1106A_A0356, BURPS1106A_A2404, BURPS1106A_A2614.
Thymidine <=> dTMP. dTMP + H2O <=> Thymidine + Orthophosphate (R01569, EC 3.1.3.5). Catalysed by 5'/3'-nucleotidase: surE.
7,8-Diaminononanoate <=> 8-Amino-7-(carboxyamino)nonanoate. 7,8-Diaminononanoate + CO2 <=> 8-Amino-7-(carboxyamino)nonanoate (R12933, EC 6.3.3.3). Catalysed by dethiobiotin synthetase: bioD.
(S)-Allantoin <=> (R)(-)-Allantoin (R03925, EC 5.1.99.3). Catalysed by allantoin racemase: hyuE (BURPS1106A_2433).
(S)-Ureidoglycolate <=> Urea. (S)-Ureidoglycolate <=> Glyoxylate + Urea (R00776, EC 4.3.2.3). Catalysed by ureidoglycolate lyase: allA (BURPS1106A_2429), allA (BURPS1106A_3456).
Urea <=> Urea-1-carboxylate. ATP + Urea + HCO3- <=> ADP + Orthophosphate + Urea-1-carboxylate (R00774, EC 6.3.4.6). Catalysed by urea/guanidine carboxylase: BURPS1106A_A0271.
Urea <=> HCO3-. Urea + 2 H2O <=> HCO3- + 2 Ammonia (R13420, EC 3.5.1.5). Catalysed by urease subunit alpha: ureC (BURPS1106A_3112); urease subunit beta: ureB (BURPS1106A_3111); urease subunit gamma: ureA (BURPS1106A_3110).
alpha-Maltose 1-phosphate <=> Amylose. alpha-Maltose 1-phosphate + Amylose(n) <=> Orthophosphate + Amylose(n+2) (R09994, EC 2.4.99.16). Catalysed by starch synthase (maltosyl-transferring): BURPS1106A_1568.
Starch <=> Dextrin. Starch <=> Dextrin + Maltose (R02112, EC 3.2.1.1). Catalysed by maltose alpha-D-glucosyltransferase / alpha-amylase: treS (BURPS1106A_1567).
Maltodextrin <=> Maltose. Maltodextrin + H2O <=> Maltose (R11262, EC 3.2.1.1). Catalysed by maltose alpha-D-glucosyltransferase / alpha-amylase: treS.
Maltose <=> alpha,alpha-Trehalose (R01557, EC 5.4.99.16). Catalysed by maltose alpha-D-glucosyltransferase / alpha-amylase: treS.
Maltose <=> D-Glucose. Amylose + n D-Glucose <=> n Maltose (R05196, EC 2.4.1.25). Catalysed by 4-alpha-glucanotransferase: malQ.
7,8-Dihydrobiopterin <=> Biopterin. 7,8-Dihydrobiopterin + NADP+ <=> Biopterin + NADPH + H+ (R12644, EC 1.5.1.33). Catalysed by pteridine reductase: BURPS1106A_A0050.
Tetrahydrobiopterin <=> Biopterin. Tetrahydrobiopterin + 2 NADP+ <=> Biopterin + 2 NADPH + 2 H+ (R01812, EC 1.5.1.33). Catalysed by pteridine reductase: BURPS1106A_A0050.
Tetrahydrobiopterin <=> 4a-Hydroxytetrahydrobiopterin. L-Phenylalanine + Tetrahydrobiopterin + Oxygen <=> L-Tyrosine + 4a-Hydroxytetrahydrobiopterin (R07211, EC 1.14.16.1). Catalysed by phenylalanine-4-hydroxylase: phhA.
4a-Hydroxytetrahydrobiopterin <=> Dihydrobiopterin. 4a-Hydroxytetrahydrobiopterin <=> Dihydrobiopterin + H2O (R04734, EC 4.2.1.96). Catalysed by 4a-hydroxytetrahydrobiopterin dehydratase: BURPS1106A_4076.
Tetrahydrobiopterin <=> 7,8-Dihydrobiopterin. Tetrahydrobiopterin + NADP+ <=> 7,8-Dihydrobiopterin + NADPH + H+ (R11765, EC 1.5.1.3, 1.5.1.33). Catalysed by dihydrofolate reductase: folA; pteridine reductase: BURPS1106A_A0050.
O-Acetyl-L-serine <=> S-Sulfo-L-cysteine. O-Acetyl-L-serine + Thiosulfate <=> S-Sulfo-L-cysteine + Acetate (R03132, EC 2.5.1.144). Catalysed by S-sulfo-L-cysteine synthase (O-acetyl-L-serine-dependent): cysM (BURPS1106A_2937).
Naringenin <=> Naringenin 7-O-beta-D-glucoside. Naringenin 7-O-beta-D-glucoside + H2O <=> Naringenin + beta-D-Glucose (R13081, EC 3.2.1.21). Catalysed by beta-glucosidase: BURPS1106A_A2247.
(S)-4-Hydroxymandelonitrile <=> Dhurrin. Dhurrin + H2O <=> (S)-4-Hydroxymandelonitrile + beta-D-Glucose (R10035, EC 3.2.1.21). Catalysed by beta-glucosidase: BURPS1106A_A2247.
Sphinganine 1-phosphate <=> Ethanolamine phosphate. Sphinganine 1-phosphate <=> Ethanolamine phosphate + Hexadecanal (R02464, EC 4.1.2.27). Catalysed by sphinganine-1-phosphate aldolase: BURPS1106A_A2756, BURPS1106A_A2761.
Reduced FMN <=> Dimethylbenzimidazole. Reduced FMN + Oxygen <=> Dimethylbenzimidazole + D-Erythrose 4-phosphate + H2O (R09083, EC 1.13.11.79). Catalysed by 5,6-dimethylbenzimidazole synthase: bluB (BURPS1106A_3208).
Reduced FMN <=> Prenylated FMNH2. Dimethylallyl phosphate + Reduced FMN <=> Prenylated FMNH2 + Orthophosphate (R11225, EC 2.5.1.129). Catalysed by flavin prenyltransferase: ubiX.
2-Hydroxyhepta-2,4-dienedioate <=> 2,4-Dihydroxyhept-2-enedioate. 2-Hydroxyhepta-2,4-dienedioate + H2O <=> 2,4-Dihydroxyhept-2-enedioate (R06897, EC 4.2.1.-). Catalysed by 2-oxo-hept-3-ene-1,7-dioate hydratase: hpaH (BURPS1106A_A0943).
2-Oxohept-3-enedioate <=> 2,4-Dihydroxyhept-2-enedioate. 2-Oxohept-3-enedioate + H2O <=> 2,4-Dihydroxyhept-2-enedioate (R04132, EC 4.2.1.-). Catalysed by 2-oxo-hept-3-ene-1,7-dioate hydratase: hpaH.
Formaldehyde <=> Formate. Formaldehyde + NAD+ + H2O <=> Formate + NADH + H+ (R00604, EC 1.2.1.46). Catalysed by glutathione-independent formaldehyde dehydrogenase: fdhA (BURPS1106A_A0738).
S-Formylglutathione <=> Formate. S-Formylglutathione + H2O <=> Formate + Glutathione (R00527, EC 3.1.2.12). Catalysed by S-formylglutathione hydrolase: fghA (BURPS1106A_0867).
Molybdoenzyme molybdenum cofactor <=> Guanylyl molybdenum cofactor. Molybdoenzyme molybdenum cofactor + GTP <=> Guanylyl molybdenum cofactor + Diphosphate (R11581, EC 2.7.7.77). Catalysed by molybdenum cofactor guanylyltransferase: mobA (BURPS1106A_2865).
Molybdoenzyme molybdenum cofactor <=> Cytidylyl molybdenum cofactor. Molybdoenzyme molybdenum cofactor + CTP <=> Cytidylyl molybdenum cofactor + Diphosphate (R11582, EC 2.7.7.76). Catalysed by molybdenum cofactor cytidylyltransferase: BURPS1106A_A1620.
5-Oxoproline <=> L-Glutamate. ATP + 5-Oxoproline + 2 H2O <=> ADP + Orthophosphate + L-Glutamate (R00251, EC 3.5.2.9). Catalysed by 5-oxoprolinase (ATP-hydrolysing) subunit B: BURPS1106A_0266.
Propanoate <=> Propanoyl-CoA. ATP + Propanoate + CoA <=> AMP + Diphosphate + Propanoyl-CoA (R00925, EC 6.2.1.1). Catalysed by acetyl-CoA synthetase: BURPS1106A_1539, acsA, BURPS1106A_A0827.
Propanoate <=> Propanoyl phosphate. ATP + Propanoate <=> ADP + Propanoyl phosphate (R01353, EC 2.7.2.1). Catalysed by acetate kinase: ackA.
myo-Inositol 4-phosphate <=> myo-Inositol. myo-Inositol 4-phosphate + H2O <=> myo-Inositol + Orthophosphate (R01186, EC 3.1.3.25). Catalysed by myo-inositol-1(or 4)-monophosphatase: BURPS1106A_2605.
Glycerone <=> Glycerone phosphate. Phosphoenolpyruvate + Glycerone <=> Pyruvate + Glycerone phosphate (R01012, EC 2.7.1.121). Catalysed by phosphoenolpyruvate---glycerone phosphotransferase subunit DhaK: dhaK (BURPS1106A_A0365); phosphoenolpyruvate---glycerone phosphotransferase subunit DhaL: dhaL (BURPS1106A_A0366).
N-Carbamoylputrescine <=> Putrescine. N-Carbamoylputrescine + H2O <=> Putrescine + CO2 + Ammonia (R01152, EC 3.5.1.53). Catalysed by N-carbamoylputrescine amidase: BURPS1106A_0142.
4-Aminobutyraldehyde <=> 4-Aminobutanoate. 4-Aminobutyraldehyde + NADP+ + H2O <=> 4-Aminobutanoate + NADPH + H+ (R01986, EC 1.2.1.3). Catalysed by aldehyde dehydrogenase (NAD+): BURPS1106A_1083.
4-Aminobutyraldehyde <=> 4-Aminobutanoate. 4-Aminobutyraldehyde + NAD+ + H2O <=> 4-Aminobutanoate + NADH + H+ (R02549, EC 1.2.1.3). Catalysed by aldehyde dehydrogenase (NAD+): BURPS1106A_1083.
Putrescine <=> N-Acetylputrescine. Acetyl-CoA + Putrescine <=> CoA + N-Acetylputrescine (R01154, EC 2.3.1.57). Catalysed by diamine N-acetyltransferase: speG (BURPS1106A_0126).
5-Hydroxy-N-formylkynurenine <=> 5-Hydroxykynurenine. 5-Hydroxy-N-formylkynurenine + H2O <=> 5-Hydroxykynurenine + Formate (R04911, EC 3.5.1.9). Catalysed by arylformamidase: BURPS1106A_1599; arylformamidase: kynB.
3,4-Dihydroxymandelaldehyde <=> 3,4-Dihydroxyphenylethyleneglycol. 3,4-Dihydroxyphenylethyleneglycol + NAD+ <=> 3,4-Dihydroxymandelaldehyde + NADH + H+ (R04880, EC 1.1.1.1). Catalysed by alcohol dehydrogenase, propanol-preferring: BURPS1106A_A2642.
Creatinine <=> N-Methylhydantoin. Creatinine + H2O <=> N-Methylhydantoin + Ammonia (R02922, EC 3.5.4.21). Catalysed by cytosine/creatinine deaminase: codA.
L-Glutamate 5-semialdehyde <=> L-Glutamate. L-Glutamate 5-semialdehyde + NAD+ + H2O <=> L-Glutamate + NADH + H+ (R00245, EC 1.2.1.88). Catalysed by RHH-type transcriptional regulator, proline utilization regulon repressor / proline dehydrogenase / delta 1-pyrroline-5-carboxylate dehydrogenase: putA.
Raffinose <=> Sucrose. Raffinose + H2O <=> D-Galactose + Sucrose (R01103, EC 3.2.1.22). Catalysed by alpha-galactosidase: rafA (BURPS1106A_A2815).
Melibiose <=> D-Glucose. Melibiose + H2O <=> D-Galactose + D-Glucose (R01101, EC 3.2.1.22). Catalysed by alpha-galactosidase: rafA.
D-Gal alpha 1->6D-Gal alpha 1->6D-Glucose <=> D-Galactose. D-Gal alpha 1->6D-Gal alpha 1->6D-Glucose + H2O <=> D-Galactose + Melibiose (R05549, EC 3.2.1.22). Catalysed by alpha-galactosidase: rafA.
Raffinose <=> Stachyose. Stachyose + H2O <=> Raffinose + D-Galactose (R03634, EC 3.2.1.22). Catalysed by alpha-galactosidase: rafA.
sn-Glycerol 3-phosphate <=> Glycerol. ATP + Glycerol <=> ADP + sn-Glycerol 3-phosphate (R00847, EC 2.7.1.30). Catalysed by glycerol kinase: glpK (BURPS1106A_0739).
sn-Glycerol 3-phosphate <=> Glycerone phosphate. sn-Glycerol 3-phosphate + FAD <=> Glycerone phosphate + FADH2 (R00848, EC 1.1.5.3). Catalysed by glycerol-3-phosphate dehydrogenase: glpD (BURPS1106A_0740).
1,2-Diacyl-sn-glycerol <=> Phosphatidate. ATP + 1,2-Diacyl-sn-glycerol <=> ADP + Phosphatidate (R02240, EC 2.7.1.107). Catalysed by diacylglycerol kinase (ATP): dgkA (BURPS1106A_1273).

Name of this pathway: Metabolic pathways - Burkholderia pseudomallei 1106a
KEGG pathway bpl01100
